Pyruvate metabolism in Megasphaera geminata F0357
Subsystem of 861450.3 (emmamglass/ProbioticsAndWomensHealth), a genome-scale metabolic model of Megasphaera geminata F0357. It holds 12 reactions and 19 genes.
The model file names no subsystems; reactions are grouped by the subsystem or pathway that their identifiers have in BiGG, VMH, KEGG or MetaCyc, so a group may be only a fragment of its pathway.
Identifiers like meg:DKB62_09185 are KEGG genes, often of other species, which seem to stand in for this genome's matching genes.

- Oxaloacetate + H+ → CO2 + Pyruvate in the cytosol. Oxaloacetate Carboxy-Lyase (Pyruvate-Forming) (EC 1.1.1.38, 1.1.1.40, 4.1.1.112), encoded by meg:DKB62_09185 or mej:Q7A_2131.
- CoA + Pyruvate ⇌ Acetyl-CoA + Formate in the cytosol. Pyruvate Formate Lyase (EC 2.3.1.54), encoded by phx:KGNDJEFE_01011 or ova:OBV_17520.
- Acetyl-CoA + Propionate ⇌ Acetate + Propionyl-CoA in the cytosol. Acetyl-CoA:propanoate CoA-transferase (EC 2.8.3.1), encoded by meg:DKB62_04080 or meg:DKB62_04050 or med:MELS_0464.
- NTP + Pyruvate ⇌ NDP + Phosphoenolpyruvate + H+ in the cytosol. NTP:pyruvate O2-phosphotransferase (EC 2.7.1.40), encoded by mhw:ACT01_09200.
- NAD + L-Malate ⇌ NADH + CO2 + Pyruvate in the cytosol. 'malic' enzyme (EC 1.1.1.38, 1.1.1.39), encoded by cac:CA_C1589.
- D-Lactate + NAD ⇌ NADH + Pyruvate + H+ in the cytosol. D-Lactate Dehydrogenase (EC 1.1.1.28), encoded by ebm:SG0102_13240.
- H2O + ATP + Pyruvate → Phosphate + AMP + Phosphoenolpyruvate + 3 H+ in the cytosol. ATP:pyruvate, water phosphotransferase (EC 2.7.9.2), encoded by meg:DKB62_04590.
- D-Lactaldehyde + NAD ⇌ 2-Oxopropanal + NADH + H+ in the cytosol. D-Lactaldehyde Dehydrogenase (EC 1.1.1.21, 1.1.1.78, 1.1.1.79), encoded by ros:CTJ15_10435.
- (R)-S-Lactoylglutathione ⇌ GSH + 2-Oxopropanal in the cytosol. (R)-S-Lactoylglutathione methylglyoxal-lyase (isomerizing) (EC 4.4.1.5), encoded by med:MELS_2204.
- (R)-S-Lactoylglutathione + H2O ⇌ GSH + H+ + D-Lactate in the cytosol. Glyoxalase Ii (EC 3.1.2.6), encoded by bacq:DOE78_17100 or mear:Mpt1_c01510 or haxi:HAALTHF_35130n or med:MELS_2039.
- L-Lactate ⇌ D-Lactate in the cytosol. Lactate Racemase (EC 5.1.2.1), encoded by mhw:ACT01_13720.
- H2O + Acetylphosphate → Phosphate + Acetate + H+ in the cytosol. Acylphosphatase (EC 3.6.1.7), encoded by sdo:SD1155_09165.